C_acetobutylicum (DriesClose/Validation-PaRMMoSaHN): benzoate biosynthesis II (CoA-independent, non-beta-oxidative)
Organism: an organism or community that the file does not name
6 reactions and 1 gene.

reaction | equation | compartment | EC | gene rule | PMID
4-hydroxybenzaldehyde:NAD+ oxidoreductase | H2O + NAD + p-Hydroxybenzaldehyde ⇌ 2 H+ + NADH + 4-Hydroxybenzoate | cytosol | 1.2.1.64 | BCPNCO_18690 | -
Benzaldehyde:NAD+ oxidoreductase | H2O + NAD + Benzaldehyde ⇌ 2 H+ + NADH + Benzoate | cytosol | 1.2.1.28 | BCPNCO_18690 | -
p-Methylbenzaldehyde:NADP+ oxidoreductase | H2O + NADP + p-Tolualdehyde ⇌ 2 H+ + NADPH + Toluate | cytosol | 1.2.1.28 | - | -
rxn03934 | H2O + NADP + o-Tolualdehyde ⇌ 2 H+ + NADPH + o-Toluate | cytosol | 1.2.1.28 | - | -
rxn03935 | H2O + NADP + m-Tolualdehyde ⇌ 2 H+ + NADPH + m-toluate | cytosol | 1.2.1.28 | - | -
3-hydroxybenzaldehyde:NAD+ oxidoreductase | H2O + NAD + 3-Hydroxybenzaldehyde ⇌ 2 H+ + NADH + 3-Hydroxybenzoate | cytosol | 1.2.1.64 | BCPNCO_18690 | -